One subsystem of AGORA 1.03 Listeria monocytogenes J0161, FSL R2-499, a genome-scale metabolic model of Listeria monocytogenes J0161, FSL R2-499: 11 reactions and 12 genes.

- N6-(1,2-Dicarboxyethyl)-AMP ⇌ AMP + Fumarate in the cytosol. adenylsuccinate lyase (EC 4.3.2.2), encoded by 393130.11.peg.1819.
- (S)-2-[5-Amino-1-(5-phospho-D-ribosyl)imidazole-4-carboxamido]succinate ⇌ 5-Amino-1-(5-Phospho-D-ribosyl)imidazole-4-carboxamide + Fumarate in the cytosol. adenylosuccinate lyase (EC 4.3.2.2), encoded by 393130.11.peg.1819.
- 10-Formyltetrahydrofolate + 5-Amino-1-(5-Phospho-D-ribosyl)imidazole-4-carboxamide ⇌ 5-Formamido-1-(5-phospho-D-ribosyl)imidazole-4-carboxamide + 5,6,7,8-Tetrahydrofolate in the cytosol. Phosphoribosylaminoimidazolecarboxamide Formyltransferase (EC 2.1.2.3), encoded by 393130.11.peg.1811.
- H2O + IMP ⇌ 5-Formamido-1-(5-phospho-D-ribosyl)imidazole-4-carboxamide in the cytosol. IMP Cyclohydrolase (EC 2.1.2.3, 3.5.4.10), encoded by 393130.11.peg.1811.
- L-glutamine + H2O + 5-Phospho-alpha-D-ribose 1-diphosphate → L-glutamate(1-) + Diphosphate + 5-Phospho-beta-D-ribosylamine in the cytosol. Glutamine Phosphoribosyldiphosphate Amidotransferase (EC 2.4.2.14), encoded by 393130.11.peg.1814.
- ATP + Glycine + 5-Phospho-beta-D-ribosylamine → ADP + N1-(5-Phospho-D-ribosyl)glycinamide + H+ + phosphate in the cytosol. phosphoribosylglycinamide synthetase, encoded by 393130.11.peg.1810.
- 10-Formyltetrahydrofolate + N1-(5-Phospho-D-ribosyl)glycinamide → N2-Formyl-N1-(5-phospho-D-ribosyl)glycinamide + H+ + 5,6,7,8-Tetrahydrofolate in the cytosol. phosphoribosylglycinamide formyltransferase, irreversible, encoded by 393130.11.peg.1812.
- ATP + N2-Formyl-N1-(5-phospho-D-ribosyl)glycinamide + L-glutamine + H2O → ADP + 2-(Formamido)-N1-(5-phospho-D-ribosyl)acetamidine + L-glutamate(1-) + H+ + phosphate in the cytosol. Phosphoribosylformylglycinamidine Synthase (EC 6.3.5.3), encoded by (393130.11.peg.1817 and 393130.11.peg.1816) or 393130.11.peg.1815.
- ATP + 2-(Formamido)-N1-(5-phospho-D-ribosyl)acetamidine → ADP + 5-amino-1-(5-phospho-D-ribosyl)imidazole + 2 H+ + phosphate in the cytosol. phosphoribosylaminoimidazole synthase (EC 6.3.3.1), encoded by 393130.11.peg.1813.
- 5-amino-1-(5-phospho-D-ribosyl)imidazole + ATP + Bicarbonate → 5-amino-1-(5-phospho-D-ribosyl)imidazole-4-carboxylate + ADP + H+ + phosphate in the cytosol. Phosphoribosylaminoimidazole carboxylase, encoded by 393130.11.peg.1821 and 393130.11.peg.1820.
- 5-amino-1-(5-phospho-D-ribosyl)imidazole-4-carboxylate + L-aspartate(1-) + ATP → (S)-2-[5-Amino-1-(5-phospho-D-ribosyl)imidazole-4-carboxamido]succinate + ADP + H+ + phosphate in the cytosol. phosphoribosylaminoimidazolesuccinocarboxamide synthase (EC 6.3.2.6), encoded by 393130.11.peg.1818.

Genes: 393130.11.peg.1819, 393130.11.peg.1811, 393130.11.peg.1821, 393130.11.peg.1820, 393130.11.peg.1812, 393130.11.peg.1814, 393130.11.peg.1810, 393130.11.peg.1813, 393130.11.peg.1818, 393130.11.peg.1817, 393130.11.peg.1816, 393130.11.peg.1815

Subsystem: Purine synthesis